Achromobacter xylosoxidans GCA_002083165.2 (cristalzucsd/Achromobacter_xylosoxidans): Alternate Carbon Metabolism
Organism: Achromobacter xylosoxidans
169 reactions and 152 genes.
The model file names no subsystems; reactions are grouped by the subsystem or pathway that their identifiers have in BiGG, VMH, KEGG or MetaCyc, so a group may be only a fragment of its pathway.

1. Phosphopentomutase, EC 5.4.2.7, 5.4.2.2
   Alpha-D-Ribose 1-phosphate ⇌ Alpha-D-Ribose 5-phosphate  (cytoplasm)
   Genes: G_PNL96272__46__1 or G_PNL95354__46__1
   MetaNetX MNXR103115

2. Ribose 5-phosphate phosphatase
   Alpha-D-Ribose 5-phosphate + H2O → D-Ribose + Phosphate  (cytoplasm)
   Genes: G_PNL97107__46__1
   MetaNetX MNXR103410

3. Ribokinase, EC 2.7.1.15
   D-Ribose + ATP → Alpha-D-Ribose 5-phosphate + H+ + ADP  (cytoplasm)
   Genes: G_PNL99321__46__1
   MetaNetX MNXR103431

4. Arabinose-5-phosphate isomerase, EC 5.3.1.13
   D-Ribulose 5-phosphate ⇌ D-Arabinose 5-phosphate  (cytoplasm)
   Genes: G_PNL94955__46__1
   Rhea 23105, 23107; KEGG R01530; MetaNetX MNXR95132

5. Aldehyde dehydrogenase (acetaldehyde, NADP), EC 1.2.1.4, 1.2.1.-, 1.2.1.5
   NADP+ + H2O + Acetaldehyde → Acetate + 2 H+ + NADPH  (cytoplasm)
   Genes: G_PNL94271__46__1 or G_PNL95420__46__1 or G_PNL97508__46__1 or G_PNL94708__46__1
   Rhea 25298, 25300; KEGG R00711; MetaNetX MNXR95750

6. L-rhamnose isomerase, EC 5.3.1.14
   L-Rhamnose ⇌ L-Rhamnulose  (cytoplasm)
   Rhea 23161, 23163; KEGG R02437; MetaNetX MNXR104038

7. Rhamnulokinase, EC 2.7.1.5
   ATP + L-Rhamnulose → H+ + ADP + L-Rhamnulose 1-phosphate  (cytoplasm)
   Rhea 20119, 20117; KEGG R03014; MetaNetX MNXR104039

8. Rhamnulose-1-phosphate aldolase, EC 4.1.2.19
   L-Rhamnulose 1-phosphate ⇌ Dihydroxyacetone phosphate + L-Lactaldehyde  (cytoplasm)
   Genes: G_PNL96453__46__1
   Rhea 19689, 19691; KEGG R02263; MetaNetX MNXR104043

9. Tagatose-bisphosphate aldolase, EC 4.1.2.40
   D-Tagatose 1,6-biphosphate ⇌ Dihydroxyacetone phosphate + Glyceraldehyde 3-phosphate  (cytoplasm)
   Genes: G_PNL95784__46__1
   Rhea 22949, 22950; KEGG R01069; MetaNetX MNXR104798

10. Glycerol-3-phosphate dehydrogenase (NADP), EC 1.1.1.94
   Glycerol 3-phosphate + NADP+ ⇌ Dihydroxyacetone phosphate + H+ + NADPH  (cytoplasm)
   Genes: G_PNL95000__46__1
   Rhea 11096, 11099; KEGG R00844; MetaNetX MNXR99877

11. Alkaline phosphatase, EC 3.1.3.2, 3.1.3.1
   Dihydroxyacetone phosphate + H2O → Phosphate + Dihydroxyacetone  (cytoplasm)
   Genes: G_PNL96219__46__1
   Rhea 51731, 51728; KEGG R01010; MetaNetX MNXR95764

12. Dihydroxyacetone phosphotransferase, EC 2.7.1.121
   Phosphoenolpyruvate + Dihydroxyacetone → Dihydroxyacetone phosphate + Pyruvate  (cytoplasm)
   Genes: G_PNL99806__46__1
   Rhea 18383, 18382; KEGG R01012; MetaNetX MNXR97364

13. L-fuculose 1-phosphate aldolase, EC 4.1.2.17
   L-Fuculose 1-phosphate ⇌ Dihydroxyacetone phosphate + L-Lactaldehyde  (cytoplasm)
   Genes: G_PNL95030__46__1
   Rhea 12934, 12936; KEGG R02262; MetaNetX MNXR99470

14. Lacaldehyde reductase (S-propane-1,2-diol forming), EC 1.1.1.77
   H+ + L-Lactaldehyde + NADH ⇌ NAD+ + (S)-Propane-1,2-diol  (cytoplasm)
   Genes: G_PNL94708__46__1
   Rhea 15936, 15935; KEGG R02258; MetaNetX MNXR95714

15. Lactaldehyde dehydrogenase, EC 1.2.1.22
   NAD+ + L-Lactaldehyde + H2O → 2 H+ + L-Lactate + NADH  (cytoplasm)
   Genes: G_PNL96067__46__1 or G_PNL94316__46__1 or G_PNL94316__46__1 or G_PNL94316__46__1 or G_PNL98671__46__1 or G_PNL98193__46__1 or G_PNL95228__46__1 or G_PNL94707__46__1
   Rhea 14279, 14277; KEGG R01446; MetaNetX MNXR101018

16. 2-keto-3-deoxy-L-rhamnonate aldolase
   2-dehydro-3-deoxy-L-rhamnonate ⇌ L-Lactaldehyde + Pyruvate  (cytoplasm)
   Genes: G_PNL96622__46__1

17. Lacaldehyde reductase (S-propane-1,2-diol forming)
   H+ + L-Lactaldehyde + NADPH → NADP+ + (S)-Propane-1,2-diol  (cytoplasm)
   Genes: G_PNL95818__46__1 or G_PNL97537__46__1

18. Methylisocitrate lyase, EC 4.1.3.30
   Methylisocitrate ⇌ Succinate + Pyruvate  (cytoplasm)
   Genes: G_PNL98784__46__1 or G_PNL98784__46__1
   Rhea 16812, 16811; KEGG R00409; MetaNetX MNXR101415

19. 2-dehydro-3-deoxy-D-arabinonate Aldolase
   2-dehydro-3-deoxy-D-arabinonate ⇌ Pyruvate + Glycolaldehyde  (cytoplasm)
   Genes: G_PNL96149__46__1

20. 2-dehydro-3-deoxy-6-phosphogalactonate aldolase, EC 4.1.2.21, 4.1.2.55
   2-Dehydro-3-deoxy-D-galactonate 6-phosphate ⇌ Glyceraldehyde 3-phosphate + Pyruvate  (cytoplasm)
   Genes: G_PNL95218__46__1
   Rhea 24464, 24466; KEGG R01064; MetaNetX MNXR97220

21. Glyceraldehyde-3-phosphate phosphatase
   Glyceraldehyde 3-phosphate + H2O → D-Glyceraldehyde + Phosphate  (cytoplasm)
   Genes: G_PNL97107__46__1

22. Alcohol dehydrogenase (glycerol), EC 1.1.1.72, 1.1.1.21
   D-Glyceraldehyde + H+ + NADH ⇌ NAD+ + Glycerol  (cytoplasm)
   Genes: G_PNL95818__46__1
   Rhea 30029, 30027; KEGG R01036; MetaNetX MNXR95709

23. Glycerol kinase, EC 2.7.1.30
   ATP + Glycerol → H+ + Glycerol 3-phosphate + ADP  (cytoplasm)
   Genes: G_PNL94139__46__1 or G_PNL99654__46__1
   Rhea 21644, 21645; KEGG R00847; MetaNetX MNXR100348

24. Glycerol-3-phosphatase, EC 3.1.3.2, 3.1.3.21
   Glycerol 3-phosphate + H2O → Phosphate + Glycerol  (cytoplasm)
   Genes: G_PNL96219__46__1
   KEGG R00841; MetaNetX MNXR99894

25. Glycerol dehydrogenase, EC 1.1.1.6
   NAD+ + Glycerol → H+ + Dihydroxyacetone + NADH  (cytoplasm)
   Genes: G_PNL96330__46__1
   Rhea 13770, 13772; KEGG R01034; MetaNetX MNXR100326

26. Propanoyl-CoA: succinate CoA-transferase, EC 2.8.3.1
   Propanoyl-CoA + Succinate → Propionate (n-C3:0) + Succinyl-CoA  (cytoplasm)
   Genes: G_PNL95962__46__1
   MetaNetX MNXR103103

27. Acetate-CoA ligase (ADP-forming), EC 6.2.1.13
   ATP + Propionate (n-C3:0) + CoA → ADP + Phosphate + Propanoyl-CoA  (cytoplasm)
   Genes: G_PNL98817__46__1 or G_PNL98820__46__1
   MetaNetX MNXR95221

28. Phosphate acetyltransferase, EC 2.3.1.8, 2.3.1.222
   Phosphate + Propanoyl-CoA → Propanoyl phosphate + CoA  (cytoplasm)
   Genes: G_PNL97193__46__1 or G_PNL95748__46__1
   Rhea 28046, 28049; KEGG R00921; MetaNetX MNXR102416

29. Propionate kinase, EC 2.7.2.15
   Propanoyl phosphate + ADP ⇌ ATP + Propionate (n-C3:0)  (cytoplasm)
   Genes: G_PNL95747__46__1
   MetaNetX MNXR95897

30. Propanoyl-CoA:NADP+ 2-oxidoreductase, EC 1.3.1.-, 1.3.1.84
   Propanoyl-CoA + NADP+ ⇌ H+ + NADPH + Propenoyl-CoA  (cytoplasm)
   Genes: G_PNL95818__46__1
   Rhea 26456, 26455; KEGG R00919; MetaNetX MNXR102415

31. 2-methylcitrate synthase, EC 2.3.3.5
   Propanoyl-CoA + H2O + Oxaloacetate → H+ + 2-Methylcitrate + CoA  (cytoplasm)
   Genes: G_PNL98785__46__1
   Rhea 23781, 23780; KEGG R00931; MetaNetX MNXR101417

32. 2-methylcitrate dehydratase, EC 4.2.1.79
   2-Methylcitrate → Cis-2-Methylaconitate + H2O  (cytoplasm)
   Genes: G_PNL98786__46__1
   Rhea 17725, 17728; KEGG R04424; MetaNetX MNXR101413

33. 2-methylisocitrate dehydratase, EC 4.2.1.99
   Cis-2-Methylaconitate + H2O ⇌ Methylisocitrate  (cytoplasm)
   Genes: G_PNL98786__46__1 or G_PNL95272__46__1 or G_PNL95272__46__1
   Rhea 17943, 17944; KEGG R04425; MetaNetX MNXR101580

34. D-mannonate hydrolyase, EC 4.2.1.8
   D-Mannonate → 2-Dehydro-3-deoxy-D-gluconate + H2O  (cytoplasm)
   Genes: G_PNL94172__46__1
   Rhea 20098, 20097; KEGG R05606; MetaNetX MNXR138624

35. 2-dehydro-3-deoxygluconokinase, EC 2.7.1.45, 2.7.1.178
   2-Dehydro-3-deoxy-D-gluconate + ATP → H+ + ADP + 2-Dehydro-3-deoxy-D-gluconate 6-phosphate  (cytoplasm)
   Genes: G_PNL99272__46__1
   Rhea 14799, 14797; KEGG R01541; MetaNetX MNXR138209

36. Phosphomannomutase, EC 5.4.2.8
   D-Mannose 1-phosphate ⇌ D-Mannose 6-phosphate  (cytoplasm)
   Genes: G_PNL96272__46__1 or G_PNL95354__46__1
   Rhea 11141, 11143; KEGG R01818; MetaNetX MNXR101729

37. Mannose-6-phosphate isomerase, EC 5.3.1.8
   D-Mannose 6-phosphate ⇌ D-Fructose 6-phosphate  (cytoplasm)
   Genes: G_PNL98150__46__1 or G_PNL96268__46__1
   KEGG R01819; MetaNetX MNXR101382

38. Sorbitol-6-phosphate dehydrogenase, EC 1.1.1.140
   NAD+ + D-Sorbitol 6-phosphate ⇌ H+ + D-Fructose 6-phosphate + NADH  (cytoplasm)
   Genes: G_PNL96327__46__1
   Rhea 19840, 19839; KEGG R05607; MetaNetX MNXR104285

39. Allulose 6-phosphate epimerase, EC 5.1.3.-
   Allulose 6-phosphate ⇌ D-Fructose 6-phosphate  (cytoplasm)
   Genes: G_PNL94310__46__1
   KEGG R09031; MetaNetX MNXR95774

40. D-fructose 6-phosphate phosphatase
   H2O + D-Fructose 6-phosphate → D-Fructose + Phosphate  (cytoplasm)
   Genes: G_PNL97107__46__1
   MetaNetX MNXR99077

41. Xylose isomerase, EC 5.3.1.5
   D-Glucose ⇌ D-Fructose  (cytoplasm)
   Rhea 28546, 28547; KEGG R00307; MetaNetX MNXR105254

42. Hexokinase (D-fructose:ATP), EC 2.7.1.1, 2.7.1.4
   D-Fructose + ATP → H+ + ADP + D-Fructose 6-phosphate  (cytoplasm)
   KEGG R00867; MetaNetX MNXR100614

43. Mannose 6-phosphate phosphatase
   H2O + D-Mannose 6-phosphate → Phosphate + D-Mannose  (cytoplasm)
   Genes: G_PNL97107__46__1
   Rhea 28556, 28557; MetaNetX MNXR101671

44. UDPglucose 4-epimerase, EC 5.1.3.2
   UDPglucose ⇌ UDPgalactose  (cytoplasm)
   Genes: G_PNL96274__46__1 or G_PNL95364__46__1 or G_PNL95229__46__1
   Rhea 22170, 22168; KEGG R00291; MetaNetX MNXR143428

45. Phosphoglycolate phosphatase, EC 3.1.3.18
   2-Phosphoglycolate + H2O → Glycolate + Phosphate  (cytoplasm)
   Genes: G_PNL94311__46__1
   Rhea 14369, 14371; KEGG R01334; MetaNetX MNXR102543

46. Glycolate oxidase
   Glycolate + 2-Demethylmenaquinone 8 → Glyoxylate + 2-Demethylmenaquinol 8  (cytoplasm)
   Genes: G_PNL98549__46__1 and G_PNL98551__46__1 and G_PNL98550__46__1
   MetaNetX MNXR100341

47. Glycolate oxidase
   Glycolate + Ubiquinone-8 → Glyoxylate + Ubiquinol-8  (cytoplasm)
   Genes: G_PNL98549__46__1 and G_PNL98551__46__1 and G_PNL98550__46__1
   MetaNetX MNXR100339

48. Adenosine hydrolase, EC 3.2.2.8, 3.2.2.7, 3.2.2.1
   Adenosine + H2O → D-Ribose + Adenine  (cytoplasm)
   Genes: G_PNL95105__46__1
   Rhea 18672, 18671; KEGG R01245; MetaNetX MNXR95459

49. Phosphoglucomutase, EC 5.4.2.2, 5.4.2.8, 5.4.2.5
   D-Glucose 1-phosphate ⇌ D-Glucose 6-phosphate  (cytoplasm)
   Genes: G_PNL96272__46__1 or G_PNL95354__46__1
   KEGG R08639; MetaNetX MNXR102548

50. Fructose-1-phosphate kinase, EC 2.7.1.56
   D-Fructose 1-phosphate + ATP → H+ + ADP + D-Fructose 1,6-bisphosphate  (cytoplasm)
   Rhea 14216, 14213; MetaNetX MNXR99652

51. Trehalose-phosphatase, EC 3.1.3.12
   H2O + Alpha,alpha'-Trehalose 6-phosphate → Phosphate + Trehalose  (cytoplasm)
   Genes: G_PNL95747__46__1
   Rhea 23420, 23423; KEGG R02778, R06228; MetaNetX MNXR104926

52. 2,5-diketo-D-gluconate reductase
   H+ + 2,5-diketo-D-gluconate + NADPH → 2-Dehydro-L-gulonate + NADP+  (cytoplasm)
   Genes: G_PNL95523__46__1 or G_PNL98137__46__1
   MetaNetX MNXR97489

53. 2-Dehydro-L-gulonate reductase to gluconate (NADPH)
   H+ + 2-Dehydro-L-gulonate + NADPH → D-Gluconate + NADP+  (cytoplasm)
   Genes: G_PNL96941__46__1
   MetaNetX MNXR94786

54. Gluconokinase, EC 2.7.1.12
   ATP + D-Gluconate → H+ + ADP + 6-Phospho-D-gluconate  (cytoplasm)
   Rhea 19434, 19436; KEGG R01737; MetaNetX MNXR100390

55. Phosphogluconate phosphatase
   6-Phospho-D-gluconate + H2O → Phosphate + D-Gluconate  (cytoplasm)
   Genes: G_PNL95580__46__1

56. 5-keto-D-gluconate 5-reductase
   NAD+ + D-Gluconate ⇌ H+ + 5-Dehydro-D-gluconate + NADH  (cytoplasm)
   Genes: G_PNL94604__46__1 or G_PNL99023__46__1

57. 5-dehydro-D-gluconate reductase, EC 1.1.1.69
   H+ + 5-Dehydro-D-gluconate + NADPH → D-Gluconate + NADP+  (cytoplasm)
   Genes: G_PNL94604__46__1
   Rhea 23937, 23939; KEGG R01740; MetaNetX MNXR95065

58. L-indonate 5-dehydrogenase (NADP), EC 1.1.1.264
   H+ + 5-Dehydro-D-gluconate + NADPH → L-Idonate + NADP+  (cytoplasm)
   Genes: G_PNL94175__46__1
   Rhea 21176, 21179; KEGG R05684; MetaNetX MNXR100802

59. L-idonate 5-dehydrogenase, EC 1.1.1.264, 1.1.1.366
   H+ + 5-Dehydro-D-gluconate + NADH ⇌ L-Idonate + NAD+  (cytoplasm)
   Genes: G_PNL94175__46__1
   Rhea 21175, 21173; KEGG R05683; MetaNetX MNXR100801

60. 2-Dehydro-L-gulonate reductase to gluconate (NADH)
   H+ + 2-Dehydro-L-gulonate + NADH → NAD+ + D-Gluconate  (cytoplasm)
   Genes: G_PNL96941__46__1
   MetaNetX MNXR94785

61. 2-dehydro-L-gulonate reductase (NADPH)
   H+ + 2-Dehydro-L-gulonate + NADPH → L-Idonate + NADP+  (cytoplasm)
   Genes: G_PNL96941__46__1
   MetaNetX MNXR94788

62. 2-dehydro-L-gulonate reductase (NADH)
   H+ + 2-Dehydro-L-gulonate + NADH → L-Idonate + NAD+  (cytoplasm)
   Genes: G_PNL96941__46__1
   MetaNetX MNXR94787

63. L-arabinose isomerase, EC 5.3.1.4, 5.3.1.5
   L-Arabinose ⇌ L-Ribulose  (cytoplasm)
   MetaNetX MNXR95922

64. L-ribulokinase (L-ribulose), EC 2.7.1.16
   ATP + L-Ribulose → H+ + ADP + L-Ribulose 5-phosphate  (cytoplasm)
   Rhea 22075, 22072; KEGG R02439; MetaNetX MNXR103433

65. L-ribulose-phosphate 4-epimerase, EC 5.1.3.4
   L-Ribulose 5-phosphate ⇌ D-Xylulose 5-phosphate  (cytoplasm)
   Genes: G_PNL97972__46__1
   Rhea 22370, 22371; KEGG R05850; MetaNetX MNXR103434

66. L-ascorbate 6-phosphate lactonase, EC 3.1.1.-
   L-ascorbate-6-phosphate + H2O → 3-keto-L-gulonate-6-phosphate + H+  (cytoplasm)
   Rhea 28803, 28804; KEGG R07677; MetaNetX MNXR138067

67. 3-keto-L-gulonate 6-phosphate decarboxylase, EC 4.1.1.85
   3-keto-L-gulonate-6-phosphate + H+ → L-Xylulose 5-phosphate + CO2  (cytoplasm)
   Rhea 14353, 14356; KEGG R07125; MetaNetX MNXR100935

68. L-xylulose 5-phosphate 3-epimerase, EC 5.-.-.-, 5.1.3.22
   L-Xylulose 5-phosphate → L-Ribulose 5-phosphate  (cytoplasm)
   Rhea 18498, 18500; KEGG R03244; MetaNetX MNXR105224

69. 2-hydroxy-6-ketonona-2,4-dienedioic acid hydrolase, EC 3.7.1.14
   H2O + 2-Hydroxy-6-oxonona-2,4-diene-1,9-dioate → H+ + Succinate + 2-Oxopent-4-enoate  (cytoplasm)
   Genes: G_PNL95083__46__1
   MetaNetX MNXR138518

70. 2-oxopent-4-enoate hydratase, EC 4.2.1.80
   H2O + 2-Oxopent-4-enoate → 4-Hydroxy-2-oxopentanoate  (cytoplasm)
   Genes: G_PNL97419__46__1 or G_PNL96623__46__1
   Rhea 22582, 22581; MetaNetX MNXR126136

71. 2-O-alpha-mannosyl-6-phosphate-D-glycerate hydrolase, EC 3.2.1.170
   2(alpha-D-Mannosyl-6-phosphate)-D-glycerate + H2O → (R)-Glycerate + D-Mannose 6-phosphate  (cytoplasm)
   Genes: G_PNL95401__46__1
   KEGG R09645; MetaNetX MNXR101397

72. Tartronate semialdehyde reductase, EC 1.1.1.60
   H+ + 2-Hydroxy-3-oxopropanoate + NADH ⇌ NAD+ + (R)-Glycerate  (cytoplasm)
   Genes: G_PNL93900__46__1
   Rhea 18846, 18845; KEGG R01745; MetaNetX MNXR100682

73. N-acetylmannosamine 6-phosphate epimerase, EC 5.1.3.9
   N-Acetyl-D-mannosamine 6-phosphate ⇌ N-Acetyl-D-glucosamine 6-phosphate  (cytoplasm)
   Genes: G_PNL94252__46__1
   Rhea 25259, 25257; KEGG R02087; MetaNetX MNXR95804

74. N-acetylglucosamine-6-phosphate deacetylase, EC 3.5.1.25
   N-Acetyl-D-glucosamine 6-phosphate + H2O → Acetate + D-Glucosamine 6-phosphate  (cytoplasm)
   Rhea 22936, 22938; KEGG R02059; MetaNetX MNXR95528

75. Glucosamine-6-phosphate deaminase, EC 3.5.99.6
   H2O + D-Glucosamine 6-phosphate → Ammonium + D-Fructose 6-phosphate  (cytoplasm)
   KEGG R00765; MetaNetX MNXR99905

76. Taurine dioxygenase, EC 1.14.11.17
   2-Oxoglutarate + O2 + Taurine → H+ + Sulfite + Aminoacetaldehyde + Succinate + CO2  (cytoplasm)
   Genes: G_PNL94673__46__1
   Rhea 15909, 15910; KEGG R05320; MetaNetX MNXR104730

77. Maltodextrin glucosidase (maltotriose), EC 3.2.1.20
   H2O + Maltotriose → Maltose + D-Glucose  (cytoplasm)
   Genes: G_PNL99397__46__1
   MetaNetX MNXR101619

78. D-glucose O-acetyltransferase, EC 2.3.1.79
   Acetyl-CoA + D-Glucose ⇌ 6-Acetyl-D-glucose + CoA  (cytoplasm)
   Genes: G_PNL97696__46__1
   MetaNetX MNXR143129

79. Maltose O-acetyltransferase, EC 2.3.1.79
   Acetyl-CoA + Maltose ⇌ Acetyl-maltose + CoA  (cytoplasm)
   Genes: G_PNL97696__46__1
   KEGG R01556, R06251; MetaNetX MNXR101351

80. Amylomaltase (maltohexaose), EC 2.4.1.25
   Maltose + Maltohexaose → D-Glucose + Maltoheptaose  (cytoplasm)
   Genes: G_PNL96368__46__1
   MetaNetX MNXR95803

81. Maltodextrin glucosidase (maltoheptaose), EC 3.2.1.20
   H2O + Maltoheptaose → D-Glucose + Maltohexaose  (cytoplasm)
   Genes: G_PNL99397__46__1
   MetaNetX MNXR101623

82. Maltodextrin glucosidase (maltohexaose), EC 3.2.1.20
   Maltohexaose + H2O → D-Glucose + Maltopentaose  (cytoplasm)
   Genes: G_PNL99397__46__1
   MetaNetX MNXR101622

83. Maltodextrin glucosidase (maltopentaose), EC 3.2.1.20, 3.2.1.74
   Maltopentaose + H2O → D-Glucose + Maltotetraose  (cytoplasm)
   Genes: G_PNL99397__46__1
   MetaNetX MNXR101621

84. Amylomaltase (maltotetraose), EC 2.4.1.25
   Maltose + Maltotetraose → D-Glucose + Maltopentaose  (cytoplasm)
   Genes: G_PNL96368__46__1
   MetaNetX MNXR95801

85. Amylomaltase (maltopentaose), EC 2.4.1.25
   Maltose + Maltopentaose → D-Glucose + Maltohexaose  (cytoplasm)
   Genes: G_PNL96368__46__1
   MetaNetX MNXR95802

86. Amylomaltase (maltotriose), EC 2.4.1.25
   Maltose + Maltotriose → D-Glucose + Maltotetraose  (cytoplasm)
   Genes: G_PNL96368__46__1
   MetaNetX MNXR95800

87. N-Acetylneuraminate lyase, EC 4.1.3.3
   N-Acetylneuraminate → N-Acetyl-D-mannosamine + Pyruvate  (cytoplasm)
   Genes: G_PNL96149__46__1
   Rhea 23297, 23298; KEGG R01811; MetaNetX MNXR95296

88. Malate decarboxylating oxidoreductase (decarboxylating), EC 1.1.1.83
   NAD+ + D-Malate → Pyruvate + NADH + CO2  (cytoplasm)
   Genes: G_PNL98430__46__1
   Rhea 18366, 18365; KEGG R00215; MetaNetX MNXR101339

89. Ribose 1-phosphokinase
   Alpha-D-Ribose 1-phosphate + ATP → H+ + D-Ribose 1,5-bisphosphate + ADP  (cytoplasm)
   Rhea 29776, 29775; MetaNetX MNXR103408

90. 3-keto-L-gulonate kinase, EC 2.7.1.53
   ATP + 3-Dehydro-L-gulonate → 3-keto-L-gulonate-6-phosphate + H+ + ADP  (cytoplasm)
   Genes: G_PNL94139__46__1
   Rhea 28222, 28223; KEGG R07127; MetaNetX MNXR94909

91. Allose kinase, EC 2.7.1.55
   D-Allose + ATP → H+ + ADP + D-Allose 6-phosphate  (cytoplasm)
   Genes: G_PNL99381__46__1
   KEGG R03576; MetaNetX MNXR95765

92. Allose 6-phosphate isomerase, EC 5.3.1.6
   D-Allose 6-phosphate ⇌ Allulose 6-phosphate  (cytoplasm)
   Genes: G_PNL98460__46__1
   Rhea 28430, 28433; KEGG R09030; MetaNetX MNXR95766

93. Methylmalonyl-CoA decarboxylase, EC 4.1.1.9, 4.1.1.41
   H+ + (S)-Methylmalonyl-CoA → Propanoyl-CoA + CO2  (cytoplasm)
   Genes: G_PNL99586__46__1
   Rhea 21398, 21397; KEGG R00923; MetaNetX MNXR101656

94. Glycerol 2-phosphate phosphatase (periplasmic), EC 3.1.3.19
   H2O + Glycerol 2-phosphate → Glycerol + Phosphate  (periplasm)
   Genes: G_PNL98627__46__1
   Rhea 13106, 13108; KEGG R01043; MetaNetX MNXR99852

95. Aldehyde dehydrogenase (propanal, NADP)
   NADP+ + H2O + Propanal → 2 H+ + Propionate (n-C3:0) + NADPH  (cytoplasm)
   Genes: G_PNL95420__46__1 or G_PNL94316__46__1 or G_PNL94316__46__1 or G_PNL94316__46__1 or G_PNL98671__46__1 or G_PNL98193__46__1 or G_PNL97921__46__1 or G_PNL95228__46__1 or G_PNL94707__46__1
   MetaNetX MNXR95754

96. 2-Oxobutanoate formate lyase, EC 2.3.1.54
   2-Oxobutanoate + CoA → Propanoyl-CoA + Formate  (cytoplasm)
   Rhea 28055, 28056; KEGG R06987; MetaNetX MNXR102135

97. Formyl-CoA Transferase, EC 2.8.3.16
   Oxalate + Formyl-CoA(4-) ⇌ Oxalyl-CoA + Formate  (cytoplasm)
   Genes: G_PNL94249__46__1
   Rhea 16546, 16545; KEGG R07290; MetaNetX MNXR99616

98. Oxalyl-CoA decarboxylase, EC 4.1.1.8
   H+ + Oxalyl-CoA → Formyl-CoA(4-) + CO2  (cytoplasm)
   Genes: G_PNL99410__46__1
   Rhea 19335, 19336; KEGG R01908; MetaNetX MNXR102239

99. 6-phospho-beta-glucosidase
   6-Phospho-beta-D-glucosyl-(1,4)-D-glucose + H2O → D-Glucose + D-Glucose 6-phosphate  (cytoplasm)
   MetaNetX MNXR96242

100. L-galactonate oxidoreductase, EC 1.1.1.
   NAD+ + L-Galactonate → H+ + D-Tagaturonate + NADH  (cytoplasm)
   Genes: G_PNL95818__46__1 or G_PNL94175__46__1 or G_PNL97537__46__1
   Rhea 30184, 30186; MetaNetX MNXR99956

101. L-xylulokinase, EC 2.7.1.53
   ATP + L-Xylulose → H+ + L-Xylulose 5-phosphate + ADP  (cytoplasm)
   Genes: G_PNL94139__46__1
   Rhea 18871, 18872; KEGG R01901; MetaNetX MNXR138925

102. 3,5-cyclic-nucleotide phosphodiesterase
   Cyclic diguanosine monophosphate + H2O → H+ + 5-Phosphoguanylyl(3->5)guanosine  (cytoplasm)
   Genes: G_PNL95308__46__1 or G_PNL97990__46__1 or G_PNL95568__46__1 or G_PNL94107__46__1
   MetaNetX MNXR96524

103. D-xylonate dehydratase
   D-Xylonate ⇌ H2O + 2-dehydro-3-deoxy-D-arabinonate  (cytoplasm)
   Genes: G_PNL93892__46__1

104. 1-O-Methyl-Beta-D-glucuronidase
   1-O-methyl-Beta-D-glucuronate + H2O → D-Glucuronate + Methanol  (cytoplasm)

105. Glucuronate isomerase (D-glucuronate), EC 5.3.1.12
   D-Glucuronate ⇌ D-Fructuronate  (cytoplasm)
   Rhea 13051, 13050; KEGG R01482; MetaNetX MNXR100468

106. Mannonate oxidoreductase, EC 1.1.1.57
   NAD+ + D-Mannonate ⇌ H+ + D-Fructuronate + NADH  (cytoplasm)
   Genes: G_PNL94171__46__1 or G_PNL95411__46__1
   Rhea 15729, 15732; KEGG R02454; MetaNetX MNXR101389

107. Myo-Inositol:oxygen oxidoreductase, EC 1.13.99.1
   O2 + Myo-Inositol ⇌ H+ + D-Glucuronate + H2O  (cytoplasm)
   Rhea 23697, 23696; KEGG R01184; MetaNetX MNXR100839

108. Glycerol-2-phosphate phosphatase, EC 3.1.3.19
   Glycerol 2-phosphate + H2O → Phosphate + Glycerol  (cytoplasm)
   Genes: G_PNL96185__46__1
   Rhea 13106, 13108; KEGG R01043; MetaNetX MNXR99852

109. 7-?-hydroxysteroid dehydrogenase
   NAD+ + Cholate c → H+ + 3?,12?-dihydroxy-7-oxo-5?-cholan-24-oate + NADH  (cytoplasm)
   Genes: G_PNL95106__46__1

110. Chito-oligosaccharide mono-deacetylase
   Diacetylchitobiose-6-phosphate + H2O → Acetate + N-monoacetylchitobiose 6'-phosphate  (cytoplasm)
   Genes: G_PNL98770__46__1

111. NADPH-dependent curcumin reductase
   H+ + Curcumin + NADPH → NADP+ + Dihydrocurcumin  (cytoplasm)
   Genes: G_PNL97709__46__1

112. NADPH-dependent dihydrocurcumin reductase
   H+ + NADPH + Dihydrocurcumin → NADP+ + Tetrahydrocurcumin  (cytoplasm)
   Genes: G_PNL97709__46__1

113. 3-Methylbutanoyl-CoA:(acceptor) 2,3-oxidoreductase, EC 1.3.8.4, 1.3.8.7, 1.3.99.10
   FAD + Isovaleryl-CoA → FADH2 + 3-Methylbut-2-enoyl-CoA  (cytoplasm)
   Genes: G_PNL94544__46__1

114. 2-hydroxy-6-ketononotrienedioate hydrolase, EC 3.7.1.14
   H2O + 2-hydroxy-6-ketononatrienedioate → H+ + Fumarate + 2-Oxopent-4-enoate  (cytoplasm)
   MetaNetX MNXR138519

115. 2-hydroxyethyldisulfide reductase
   2 Reduced glutathione + 2-hydroxyethyldisulfide → 2 Mercaptoethanol + Oxidized glutathione  (cytoplasm)
   Genes: G_PNL97739__46__1

116. 3-phosphohydroxypyruvate phosphatase
   H2O + 3-Phosphohydroxypyruvate → Phosphate + Hydroxypyruvate  (cytoplasm)
   Genes: G_PNL98680__46__1

117. Hydroxypyruvate reductase (NADPH), EC 1.1.1.79, 1.1.1.81
   H+ + Hydroxypyruvate + NADPH → NADP+ + (R)-Glycerate  (cytoplasm)
   Genes: G_PNL94635__46__1 or G_PNL94306__46__1 or G_PNL94215__46__1 or G_PNL94199__46__1 or G_PNL93903__46__1 or G_PNL99796__46__1 or G_PNL97501__46__1 or G_PNL96941__46__1 or G_PNL96633__46__1 or G_PNL99638__46__1
   Rhea 18660, 18659; KEGG R01392; MetaNetX MNXR100336

118. Hydroxypyruvate reductase (NADH), EC 1.1.1.26, 1.1.1.29, 1.1.1.81
   H+ + Hydroxypyruvate + NADH → NAD+ + (R)-Glycerate  (cytoplasm)
   Genes: G_PNL94635__46__1 or G_PNL94306__46__1 or G_PNL94215__46__1 or G_PNL94199__46__1 or G_PNL93903__46__1 or G_PNL99796__46__1 or G_PNL97501__46__1 or G_PNL96941__46__1 or G_PNL96633__46__1 or G_PNL99638__46__1
   Rhea 17906, 17907; KEGG R01388; MetaNetX MNXR100325

119. Hydroxypyruvate isomerase, EC 5.3.1.22
   Hydroxypyruvate ⇌ 2-Hydroxy-3-oxopropanoate  (cytoplasm)
   Genes: G_PNL95041__46__1 or G_PNL95041__46__1
   Rhea 11955, 11954; KEGG R01394; MetaNetX MNXR100692

120. 2-hydroxycyclohepta-1,4,6-triene-1-carboxyl-CoA thioesterase
   2-hydroxycyclohepta-1,4,6-triene-1-carboxyl-CoA + H2O → 2-hydroxycyclohepta-1,4,6-triene-1-carboxylate + CoA  (cytoplasm)
   Genes: G_PNL98792__46__1

121. 1,3-propanediol dehydrogenase
   H+ + 3-Hydroxypropanal + NADPH ⇌ 1,3-Propanediol + NADP+  (cytoplasm)
   Genes: G_PNL96205__46__1 or G_PNL96057__46__1

122. Galactonate dehydratase, EC 4.2.1.140, 4.2.1.6
   D-Galactonate → H2O + 2-Dehydro-3-deoxy-D-galactonate  (cytoplasm)
   Genes: G_PNL95217__46__1
   Rhea 18651, 18652; KEGG R03033; MetaNetX MNXR99957

123. 2-dehydro-3-deoxygalactonokinase, EC 2.7.1.58, 2.7.1.178
   ATP + 2-Dehydro-3-deoxy-D-galactonate → H+ + ADP + 2-Dehydro-3-deoxy-D-galactonate 6-phosphate  (cytoplasm)
   Genes: G_PNL95219__46__1
   Rhea 16527, 16525; KEGG R03387; MetaNetX MNXR97213

124. UDPglucose pyrophosphohydrolase, EC 3.6.1.8, 3.6.1.45, 3.6.1.9
   H2O + UDPglucose → 2 H+ + D-Glucose 1-phosphate + UMP  (periplasm)
   Genes: G_PNL99768__46__1
   Rhea 29558, 29557; KEGG R00287; MetaNetX MNXR143430

125. 2,5-diketo-D-gluconate reductase (NADH)
   H+ + 2,5-diketo-D-gluconate + NADH → NAD+ + 5-Dehydro-D-gluconate  (cytoplasm)
   Genes: G_PNL96941__46__1
   Rhea 30103, 30105; MetaNetX MNXR97490

126. Galactarate dehydratase, EC 4.2.1.42
   D-Galactarate → 5-Dehydro-4-deoxy-D-glucarate + H2O  (cytoplasm)
   Genes: G_PNL97349__46__1
   Rhea 16008, 16006; KEGG R05608; MetaNetX MNXR99955

127. 5-dehydro-4-deoxyglucarate aldolase, EC 4.1.2.20
   5-Dehydro-4-deoxy-D-glucarate → 2-Hydroxy-3-oxopropanoate + Pyruvate  (cytoplasm)
   Genes: G_PNL96640__46__1
   Rhea 27727, 27726; KEGG R02754; MetaNetX MNXR100219

128. 2,5-diketo-D-gluconate reductase (NADPH), EC 1.1.1.215
   H+ + 2,5-diketo-D-gluconate + NADPH → NADP+ + 5-Dehydro-D-gluconate  (cytoplasm)
   Genes: G_PNL96941__46__1
   Rhea 27637, 27635; KEGG R08879; MetaNetX MNXR97491

129. Galactitol-1-phosphate dehydrogenase, EC 1.1.1.251
   NAD+ + Galactitol 1-phosphate ⇌ H+ + D-Tagatose 6-phosphate + NADH  (cytoplasm)
   Genes: G_PNL94175__46__1
   KEGG R05571; MetaNetX MNXR100275

130. Altronate hydrolase, EC 4.2.1.7
   D-Altronate → 2-Dehydro-3-deoxy-D-gluconate + H2O  (cytoplasm)
   Genes: G_PNL97349__46__1
   Rhea 15959, 15960; KEGG R01540; MetaNetX MNXR138045

131. 2 deoxyglucose 6 phosphatase, EC 3.1.3.68
   2 Deoxy D glucose 6 phosphate + H2O → Phosphate + 2 Deoxy D glucose  (cytoplasm)
   Genes: G_PNL97107__46__1
   Rhea 22239, 22237; KEGG R02587; MetaNetX MNXR94794

132. Erythrose-4-phosphate phosphatase
   D-Erythrose 4-phosphate + H2O → Phosphate + D-erythrose  (cytoplasm)
   Genes: G_PNL97107__46__1

133. Ribulose-5-Phosphate Phosphatase
   D-Ribulose 5-phosphate + H2O → D-Ribulose + Phosphate  (cytoplasm)
   Genes: G_PNL97107__46__1

134. D-fructose 1-phosphate phosphatase
   D-Fructose 1-phosphate + H2O → D-Fructose + Phosphate  (cytoplasm)
   Genes: G_PNL97107__46__1

135. 3-sulfolactaldehyde reductase
   Sulpholactaldehyde + H+ + NADH → NAD+ + 2,3-Dihydroxypropane-1-sulfonate  (cytoplasm)
   Genes: G_PNL97759__46__1

136. Hydroxyphenylacetyl-CoA thioesterase
   3,4-dihydroxyphenylacetyl-CoA + H2O → H+ + 3-4-Dihydroxyphenylacetate + CoA  (cytoplasm)
   Genes: G_PNL98669__46__1

137. Aldehyde dehydrogenase (phenylacetaldehyde, NAD), EC 1.2.1.5, 1.2.1.39
   NAD+ + Phenylacetaldehyde + H2O ⇌ 2 H+ + Phenylacetic acid + NADH  (cytoplasm)
   Genes: G_PNL98421__46__1
   Rhea 21392, 21395; KEGG R02536; MetaNetX MNXR95743

138. Phenylacetate-CoA ligase, EC 6.2.1.30
   Phenylacetic acid + ATP + CoA → Phenylacetyl-CoA + Diphosphate + AMP  (cytoplasm)
   Genes: G_PNL98668__46__1
   Rhea 20959, 20958; KEGG R02539; MetaNetX MNXR102315

139. Ring 1,2-phenylacetyl-CoA epoxidase (NADPH)
   H+ + Phenylacetyl-CoA + O2 + NADPH → NADP+ + H2O + Ring 1,2-epoxyphenylacetyl-CoA  (cytoplasm)
   Genes: G_PNL98675__46__1
   MetaNetX MNXR102314

140. Ring 1,2-epoxyphenylacetyl-CoA isomerase (oxepin-CoA forming)
   Ring 1,2-epoxyphenylacetyl-CoA ⇌ 2-oxepin-2(3H)-ylideneacetyl-CoA  (cytoplasm)
   Genes: G_PNL98670__46__1
   MetaNetX MNXR103993

141. Oxepin-CoA hydrolase/ 3-oxo-5,6-dehydrosuberyl-CoA semialdehyde dehydrogenase (NADP+)
   NADP+ + 2 H2O + 2-oxepin-2(3H)-ylideneacetyl-CoA → 2 H+ + 3-oxo-5,6-dehydrosuberyl-CoA + NADPH  (cytoplasm)
   Genes: G_PNL96278__46__1
   Rhea 34875, 34876; MetaNetX MNXR102240

142. 3-oxo-5,6-dehydrosuberyl-CoA thiolase, EC 2.3.1.223
   3-oxo-5,6-dehydrosuberyl-CoA + CoA → Acetyl-CoA + 2,3-dehydroadipyl-CoA  (cytoplasm)
   Genes: G_PNL98670__46__1 and G_PNL96658__46__1
   Rhea 34441, 34440; MetaNetX MNXR102241

143. 2,3-dehydroadipyl-CoA hydratase, EC 4.2.1.17
   H2O + 2,3-dehydroadipyl-CoA ⇌ (3S)-3-Hydroxyadipyl-CoA  (cytoplasm)
   Genes: G_PNL94254__46__1 or G_PNL94253__46__1 or G_PNL94104__46__1 or G_PNL99340__46__1 or G_PNL99326__46__1 or G_PNL97983__46__1 or G_PNL97484__46__1 or G_PNL97040__46__1 or G_PNL96777__46__1 or G_PNL96251__46__1 or G_PNL96234__46__1 or G_PNL95821__46__1
   Rhea 34864, 34866; MetaNetX MNXR97357

144. 3-hydroxyadipyl-CoA dehydrogenase (NAD+), EC 1.1.1.35, 1.1.1.157
   NAD+ + (3S)-3-Hydroxyadipyl-CoA ⇌ H+ + 3-Oxoadipyl-CoA + NADH  (cytoplasm)
   Genes: G_PNL96328__46__1 or G_PNL95091__46__1 or G_PNL94248__46__1 or G_PNL97993__46__1 or G_PNL96249__46__1 or G_PNL95969__46__1
   Rhea 34851, 34852; KEGG R06941; MetaNetX MNXR100555

145. Acetyl-CoA:acetoacetyl-CoA transferase, EC 2.8.3.9, 2.8.3.8
   Acetyl-CoA + Acetoacetate → Acetate + Acetoacetyl-CoA  (cytoplasm)
   Genes: G_PNL98810__46__1 and G_PNL98809__46__1
   Rhea 27809, 27807; KEGG R01359; MetaNetX MNXR95193

146. Acetyl-CoA:butyrate-CoA transferase, EC 2.8.3.8
   Acetyl-CoA + Butyrate (n-C4:0) → Acetate + Butanoyl-CoA  (cytoplasm)
   Genes: G_PNL98810__46__1 and G_PNL98809__46__1
   MetaNetX MNXR96217

147. Acetyl-CoA:hexanoate-CoA transferase, EC 2.8.3.8
   Acetyl-CoA + Hexanoate (n-C6:0) → Acetate + Hexanoyl-CoA (n-C6:0CoA)  (cytoplasm)
   Genes: G_PNL98810__46__1 and G_PNL98809__46__1
   MetaNetX MNXR100751

148. Phenylacetyl-CoA thioesterase
   Phenylacetyl-CoA + H2O → H+ + Phenylacetic acid + CoA  (cytoplasm)
   Genes: G_PNL98669__46__1

149. Phenylhydantoinase
   Phenylhydantoin + H2O → Phenylureidoacetic acid  (cytoplasm)
   Genes: G_PNL95278__46__1

150. 3-Hydroxypropanal Dehydrogenase
   NAD+ + 3-Hydroxypropanal + H2O → 2 H+ + NADH + 3-Hydroxypropanoate  (cytoplasm)
   Genes: G_PNL98193__46__1

151. ?-D-ribose 1-methylphosphonate 5-triphosphate synthase
   Methylphosphonic acid + ATP → ?-D-ribose-1-methylphosphonate-5-triphosphate + Adenine  (cytoplasm)
   Genes: G_PNL95776__46__1

152. RPnTP hydrolase
   ?-D-ribose-1-methylphosphonate-5-triphosphate + H2O → H+ + ?-D-ribose-1-methylphosphonate 5-phosphate + Diphosphate  (cytoplasm)
   Genes: G_PNL95780__46__1

153. Carbon-phosphorous lyase
   ?-D-ribose-1-methylphosphonate 5-phosphate → 5-phospho-?-D-ribose 1,2-cyclic phosphate + Methane  (cytoplasm)
   Genes: G_PNL95777__46__1

154. 3-hydroxycinnamate hydroxylase, EC 1.14.13.127
   H+ + O2 + 3-hydroxycinnamic acid + NADH → 2,3-dihydroxicinnamic acid + NAD+ + H2O  (cytoplasm)
   Genes: G_PNL99358__46__1
   Rhea 27849, 27847; KEGG R06787; MetaNetX MNXR94893

155. 3-(3-hydroxy-phenyl)propionate hydroxylase, EC 1.14.13.127
   H+ + O2 + 3-(3-hydroxy-phenyl)propionate + NADH → 3-(2,3-Dihydroxyphenyl)propanoate + NAD+ + H2O  (cytoplasm)
   Genes: G_PNL99358__46__1
   Rhea 24786, 24787; KEGG R06786; MetaNetX MNXR94903

156. L-rhamnonate dehydratase
   L-rhamnonate ⇌ 2-dehydro-3-deoxy-L-rhamnonate + H2O  (cytoplasm)
   Genes: G_PNL96064__46__1

157. UDP-D-glucuronate pyrophosphohydrolase (periplasm)
   H2O + UDP-D-glucuronate → 2 H+ + D-Glucuronate 1-phosphate + UMP  (periplasm)
   Genes: G_PNL94386__46__1
   Rhea 29562, 29559; MetaNetX MNXR105055

158. UDP-N-acetyl-D-galactosamine pyrophosphohydrolase (periplasm), EC 3.6.1.45
   H2O + UDP-N-acetyl-D-galactosamine → 2 H+ + N-Acetyl-D-galactosamine 1-phosphate + UMP  (periplasm)
   Genes: G_PNL94386__46__1
   MetaNetX MNXR105017

159. UDP-N-acetyl-D-glucosamine pyrophosphohydrolase (periplasm), EC 3.6.1.45
   H2O + UDP-N-acetyl-D-glucosamine → 2 H+ + N-Acetyl-D-glucosamine 1-phosphate + UMP  (periplasm)
   Genes: G_PNL94386__46__1
   MetaNetX MNXR105020

160. UDPgalactose pyrophosphohydrolase, EC 3.6.1.45
   H2O + UDPgalactose → Alpha-D-Galactose 1-phosphate + 2 H+ + UMP  (periplasm)
   Genes: G_PNL94386__46__1
   MetaNetX MNXR105060

161. D(-)-tartrate dehydratase, EC 4.2.1.81
   D-tartrate → H2O + Oxaloacetate  (cytoplasm)
   Genes: G_PNL99339__46__1
   Rhea 18289, 18291; KEGG R00340; MetaNetX MNXR97802

162. Cinnamate dioxygenase, EC 1.14.12.19
   H+ + O2 + Trans-Cinnamate + NADH → NAD+ + Cis-3-(3-carboxyethenyl)-3,5-cyclohexadiene-1,2-diol  (cytoplasm)
   Genes: G_PNL99280__46__1 and G_PNL94096__46__1 and G_PNL97421__46__1
   Rhea 25060, 25058; KEGG R06783; MetaNetX MNXR96722

163. 2,3-dihydroxycinnamate dehydrogenase, EC 1.3.1.87
   NAD+ + Cis-3-(3-carboxyethenyl)-3,5-cyclohexadiene-1,2-diol → H+ + 2,3-dihydroxicinnamic acid + NADH  (cytoplasm)
   Genes: G_PNL95106__46__1
   Rhea 25068, 25067; KEGG R06785; MetaNetX MNXR97378

164. Phenylpropanoate Dioxygenase, EC 1.14.12.19
   H+ + O2 + Phenylpropanoate + NADH → NAD+ + Cis-3-(3-carboxyethyl)-3,5-cyclohexadiene-1,2-diol  (cytoplasm)
   Genes: G_PNL99280__46__1 and G_PNL94096__46__1 and G_PNL97421__46__1
   Rhea 20359, 20357; MetaNetX MNXR103134

165. 2,3-dihydroxyphenylpropionate dehydrogenase, EC 1.3.1.87
   NAD+ + Cis-3-(3-carboxyethyl)-3,5-cyclohexadiene-1,2-diol → H+ + 3-(2,3-Dihydroxyphenyl)propanoate + NADH  (cytoplasm)
   Genes: G_PNL95106__46__1
   Rhea 25065, 25062; MetaNetX MNXR97434

166. Gamma-glutamyl-gamma-aminobutyric acid hydrolase, EC 3.5.1.94
   Gamma-glutamyl-gamma aminobutyric acid + H2O → L-Glutamate + 4-Aminobutanoate  (cytoplasm)
   Rhea 19740, 19739; KEGG R07419; MetaNetX MNXR100114

167. Gamma glutamyl putrescine synthase, EC 6.3.1.11
   ATP + L-Glutamate + Putrescine → H+ + ADP + Phosphate + Gamma-glutamyl-putrescine  (cytoplasm)
   Genes: G_PNL94706__46__1
   MetaNetX MNXR100132

168. Gamma glutamyl putrescine oxidase
   O2 + Gamma-glutamyl-putrescine + H2O → Ammonium + Hydrogen peroxide + Gamma-glutamyl-gamma-butyraldehyde  (cytoplasm)
   Genes: G_PNL96071__46__1
   MetaNetX MNXR100131

169. Gamma-glutamyl-gamma aminobutyric acid dehydrogenase, EC 1.2.1.-
   NADP+ + H2O + Gamma-glutamyl-gamma-butyraldehyde ⇌ Gamma-glutamyl-gamma aminobutyric acid + 2 H+ + NADPH  (cytoplasm)
   Genes: G_PNL96067__46__1 or G_PNL94316__46__1 or G_PNL94316__46__1 or G_PNL94316__46__1 or G_PNL98671__46__1 or G_PNL98193__46__1 or G_PNL95228__46__1 or G_PNL94707__46__1
   Rhea 28410, 28412; KEGG R07418; MetaNetX MNXR100113